Pathway: Propanoate metabolism - Acinetobacter sp. A1-4-2
KEGG pathway acaz00640
Organism: Acinetobacter sp. A1-4-2 (Prokaryotes > Bacteria > other Gammaproteobacteria > Acinetobacter)
Genes are placed on KEGG's reference pathway by orthology. The organism may not use every step.
Only part of this genome's gene assignments is listed here.
Class: Metabolism > Carbohydrate metabolism

[Reactions]
- Propenoyl-CoA <=> 3-Hydroxypropionyl-CoA. 3-Hydroxypropionyl-CoA <=> Propenoyl-CoA + H2O (R03045, EC 4.2.1.17). Catalysed by 3-hydroxyacyl-CoA dehydrogenase / enoyl-CoA hydratase / 3-hydroxybutyryl-CoA epimerase / enoyl-CoA isomerase: fadB (ABJ384_01060).
- 3-Oxopropanoate => Acetyl-CoA. 3-Oxopropanoate + CoA + NAD+ <=> Acetyl-CoA + CO2 + NADH + H+ (R00705, EC 1.2.1.18, 1.2.1.27). Catalysed by malonate-semialdehyde dehydrogenase (acetylating) / methylmalonate-semialdehyde dehydrogenase: ABJ384_15550.
- 3-Oxopropanoate => Acetyl-CoA. 3-Oxopropanoate + CoA + NADP+ <=> Acetyl-CoA + CO2 + NADPH + H+ (R00706, EC 1.2.1.18). Catalysed by malonate-semialdehyde dehydrogenase (acetylating) / methylmalonate-semialdehyde dehydrogenase: ABJ384_15550.
- Oxaloacetate + Propanoyl-CoA <=> 2-Methylcitrate. 2-Methylcitrate + CoA <=> Propanoyl-CoA + Oxaloacetate + H2O (R00931, EC 2.3.3.5). Catalysed by 2-methylcitrate synthase: prpC (ABJ384_06790).
- 2-Methylcitrate => 2-Methyl-trans-aconitate. 2-Methylcitrate <=> 2-Methyl-trans-aconitate + H2O (R11263, EC 4.2.1.117). Catalysed by 2-methylcitrate dehydratase (2-methyl-trans-aconitate forming): acnD (ABJ384_11675).
- 2-Methyl-trans-aconitate <=> (Z)-But-2-ene-1,2,3-tricarboxylate (R11264, EC 5.3.3.-). Catalysed by 2-methylaconitate isomerase: prpF (ABJ384_11210).
- (2S,3R)-3-Hydroxybutane-1,2,3-tricarboxylate <=> Succinate. (2S,3R)-3-Hydroxybutane-1,2,3-tricarboxylate <=> Pyruvate + Succinate (R00409, EC 4.1.3.30). Catalysed by methylisocitrate lyase: prpB (ABJ384_06785).
- Propanoyl phosphate <=> Propanoyl-CoA. Propanoyl-CoA + Orthophosphate <=> Propanoyl phosphate + CoA (R00921, EC 2.3.1.8). Catalysed by phosphate acetyltransferase: pta (ABJ384_12170).
- Propanoate <=> Propanoyl phosphate. ATP + Propanoate <=> ADP + Propanoyl phosphate (R01353, EC 2.7.2.1). Catalysed by acetate kinase: ABJ384_12165.
- beta-Alanine <=> 3-Oxopropanoate. beta-Alanine + 2-Oxoglutarate <=> 3-Oxopropanoate + L-Glutamate (R00908, EC 2.6.1.19). Catalysed by 4-aminobutyrate aminotransferase: gabT (ABJ384_03740).
- Acetyl-CoA => Malonyl-CoA. ATP + Acetyl-CoA + HCO3- <=> ADP + Orthophosphate + Malonyl-CoA (R00742, EC 6.4.1.2). Catalysed by acetyl-CoA carboxylase, biotin carboxylase subunit: accC (ABJ384_07710); acetyl-CoA carboxylase carboxyl transferase subunit beta: accD (ABJ384_02935); acetyl-CoA carboxylase biotin carboxyl carrier protein: accB (ABJ384_07705).
- (S)-Methylmalonate semialdehyde => Propanoyl-CoA. (S)-Methylmalonate semialdehyde + CoA + NAD+ <=> Propanoyl-CoA + CO2 + NADH + H+ (R00935, EC 1.2.1.27). Catalysed by malonate-semialdehyde dehydrogenase (acetylating) / methylmalonate-semialdehyde dehydrogenase: ABJ384_15550.
- Succinate <=> Succinyl-CoA. ATP + Succinate + CoA <=> ADP + Orthophosphate + Succinyl-CoA (R00405, EC 6.2.1.5). Catalysed by succinyl-CoA synthetase alpha subunit: sucD (ABJ384_10750); succinyl-CoA synthetase beta subunit: sucC (ABJ384_10755).

[Modules complete in this genome]
- Methylcitrate cycle (M00982)
